1965593.0 (lanl/friendlyNets), a genome-scale metabolic model of Gordonibacter sp. An232A: subsystems with one or two reactions
The model file names no subsystems; reactions are grouped by the subsystem or pathway that their identifiers have in BiGG, VMH, KEGG or MetaCyc, so a group may be only a fragment of its pathway.

Biosynthesis of siderophore group nonribosomal peptides
1. Isochorismate pyruvate-hydrolase (rxn02177_c0), EC 3.3.2.1
   H2O + Isochorismate -> Pyruvate + 2,3-Dihydroxy-2,3-dihydrobenzoate  (cytosol)
   Genes: WP_114601891.1

Fructose and mannose metabolism
1. GDP-mannose 4,6-hydro-lyase (GDP-4-dehydro-6-deoxy-D-mannose-forming) (rxn00642_c0), EC 4.2.1.47
   GDP-mannose -> GDP-4-dehydro-D-rhamnose + H2O  (cytosol)
   Genes: WP_114602551.1 or WP_114602550.1
2. L-Rhamnulose-1-phosphate lactaldehyde-lyase (rxn01621_c0), EC 4.1.2.19
   L-Rhamnulose 1-phosphate <-> Glycerone-phosphate + L-Lactaldehyde  (cytosol)
   Genes: WP_114600547.1

(aminomethyl)phosphonate degradation
1. diphosphate phosphohydrolase (rxn00001_c0), EC 3.6.1.1
   H2O + PPi -> 2 Phosphate + H+  (cytosol)
   Genes: WP_114600221.1

L-carnitine degradation I
1. gamma-butyrobetainyl-CoA: carnitine CoA transferase (rxn08254_c0), EC 2.8.3.-, 2.8.3.21
   Carnitine + gamma-butyrobetainyl-CoA <-> gamma-butyrobetaine + Carnitinyl-CoA + H+  (cytosol)
   Genes: WP_114602038.1

Taurine and hypotaurine metabolism
1. ATP:acetate phosphotransferase (rxn00225_c0), EC 2.7.2.1, 2.7.2.15
   ATP + Acetate <-> Acetylphosphate + ADP  (cytosol)
   Genes: WP_114602476.1
2. acetyl-CoA:phosphate acetyltransferase (rxn00173_c0), EC 2.3.1.8
   Phosphate + Acetyl-CoA <-> CoA + Acetylphosphate  (cytosol)
   Genes: WP_114602474.1

Phenylalanine metabolism
1. acetaldehyde:NAD+ oxidoreductase (CoA-acetylating) (rxn00171_c0), EC 1.2.1.10
   Acetaldehyde + NAD + CoA <-> NADH + Acetyl-CoA + H+  (cytosol)
   Genes: WP_114601674.1
2. L-Phenylalanine:2-oxoglutarate aminotransferase (rxn00493_c0), EC 2.6.1.1, 2.6.1.5, 2.6.1.57
   2-Oxoglutarate + L-Phenylalanine <-> L-Glutamate + Phenylpyruvate  (cytosol)
   Genes: WP_114599959.1 or WP_114600575.1 or WP_114599959.1 or WP_114600811.1

poly(ribitol phosphate) wall teichoic acid biosynthesis I (B. subtilis)
1. UDP-N-acetyl-D-mannosamine:N-acetyl-beta-D-glucosaminyldiphosphoundecaprenol beta-1,4-N-acetylmannosaminyltransferase (rxn03852_c0), EC 2.4.1.187
   UDP-N-acetyl-D-mannosamine + Undecaprenyl diphospho N-acetyl-glucosamine <-> N-Acetyl-beta-D-mannosaminyl-1,4-N-acetyl-D- glucosaminyldiphosphoundecaprenol + UDP  (cytosol)
   Genes: WP_114602205.1

L-lysine biosynthesis I
1. L-Aspartate-4-semialdehyde hydro-lyase (adding pyruvate and cyclizing) (rxn01644_c0), EC 4.2.1.52
   L-Aspartate4-semialdehyde + Pyruvate -> Dihydrodipicolinate + 2 H2O + H+  (cytosol)
   Genes: WP_114601184.1

catechol degradation to beta-ketoadipate
1. 2,5-Dihydro-5-oxofuran-2-acetate lyase (decyclizing) (rxn02782_c0), EC 5.5.1.1
   Muconolactone <-> cis,cis-Muconate + H+  (cytosol)
   Genes: WP_114599864.1

Riboflavin metabolism
1. ATP:riboflavin 5'-phosphotransferase (rxn00392_c0), EC 2.7.1.26
   Riboflavin + ATP -> FMN + ADP + H+  (cytosol)
   Genes: WP_114601045.1
2. ATP:FMN adenylyltransferase (rxn00122_c0), EC 2.7.7.2
   ATP + FMN -> PPi + FAD  (cytosol)
   Genes: WP_114601045.1

Pentose and glucuronate interconversions
1. UTP:alpha-D-glucose-1-phosphate uridylyltransferase (rxn00213_c0), EC 2.7.7.9
   UTP + Glucose-1-phosphate -> UDP-glucose + PPi  (cytosol)
   Genes: WP_114600990.1
2. L-Arabitol:NADP+ 1-oxidoreductase (rxn01291_c0), EC 1.1.1.21
   L-Lyxitol + NADP <-> L-Arabinose + NADPH + H+  (cytosol)
   Genes: WP_114601250.1 or WP_114601099.1

Starch and sucrose metabolism
1. Trehalose-6-phosphate phosphohydrolase (rxn02004_c0), EC 3.1.3.12
   Trehalose 6-phosphate + H2O -> TRHL + Phosphate  (cytosol)
   Genes: WP_114600497.1 or WP_114602229.1

Aminoacyl-tRNA biosynthesis
1. L-Proline:tRNA(Pro) ligase (AMP-forming) (rxn06445_c0), EC 6.1.1.15
   tRNA(Pro) + ATP + L-Proline -> L-Prolyl-tRNA(Pro) + PPi + AMP + 2 H+  (cytosol)
   Genes: WP_199519337.1

rubber biosynthesis
1. Farnesyl diphosphate:Isopentenyl diphosphate farnesyl cistransferase (rxn03843_c0), EC 2.5.1.-
   Farnesyldiphosphate + Isopentenyldiphosphate -> trans,trans,cis-Geranylgeranyl diphosphate + PPi + H+  (cytosol)
   Genes: WP_114601681.1

Butanoate metabolism
1. rxn02527 (rxn02527_c0), EC 1.1.1.-
   Butanal + NADH + H+ <-> n-Butanol + NAD  (cytosol)
   Genes: WP_114601093.1 or WP_114599994.1 or WP_114601098.1
2. Acetoacetate:CoA ligase (AMP-forming) (rxn00988_c0), EC 6.2.1.16
   Acetoacetate + ATP + CoA -> PPi + AMP + H+ + Acetoacetyl-CoA  (cytosol)
   Genes: WP_158539756.1 or WP_114601031.1

Glutathione metabolism
1. L-cysteinylglycine dipeptidase (rxn00650_c0), EC 3.4.11.1, 3.4.11.2, 3.4.11.23
   Cys-Gly + H2O <-> Glycine + L-Cysteine  (cytosol)
   Genes: WP_114600400.1 or WP_080142535.1 or WP_241963652.1 or WP_114600032.1
2. Glutathione:hydrogen-peroxide oxidoreductase (rxn00205_c0), EC 1.11.1.9
   2 GSH + H2O2 -> Oxidized glutathione + 2 H2O  (cytosol)
   Genes: WP_114601269.1

Lipopolysaccharide biosynthesis
1. (3R)-3-hydroxymyristoyl-[acyl-carrier protein]:UDP-3-O-[(3R)-3-hydroxymyristoyl]-alpha-D-glucosamine N-acetyltransferase (rxn06723_c0), EC 2.3.1.191
   UDP-3-O-(beta-hydroxymyristoyl)-D-glucosamine + HMA -> UDP-2,3-bis(3-hydroxytetradecanoyl)glucosamine + ACP  (cytosol)
   Genes: WP_114600932.1
2. (R)-3-Hydroxytetradecanoly-[acyl-carrier-protein]:UDP-N-acetyl-glucosamine 3-O-(3-hydroxytetradecanoyl)transferase (rxn06729_c0), EC 2.3.1.129
   UDP-N-acetylglucosamine + H+ + HMA -> UDP-3-O-(beta-hydroxymyristoyl)-N-acetylglucosamine + ACP  (cytosol)
   Genes: WP_114601602.1 or WP_114602169.1

ATP biosynthesis
1. F(1)-ATPase (rxn08173_c0), EC 3.6.3.14, 7.1.2.2
   ADP [cytosol] + Phosphate [cytosol] + 4 H+ [extracellular space] <-> H2O [cytosol] + ATP [cytosol] + 3 H+ [cytosol]
   Genes: WP_114600638.1 or (WP_241963616.1 and WP_114600634.1 and WP_114600635.1 and WP_199519294.1) or WP_041239754.1 or WP_114600639.1

adenosylcobalamin biosynthesis II (aerobic)
1. S-adenosyl-L-methionine:uroporphyrinogen-III C-methyltransferase (rxn05005_c0), EC 2.1.1.107
   S-Adenosyl-L-methionine + UroporphyrinogenIII <-> Precorrin 1 + S-Adenosyl-homocysteine + H+  (cytosol)
   Genes: WP_114601621.1
2. S-adenosyl-L-methionine:precorrin-1 C-methyltransferase (rxn05006_c0), EC 2.1.1.107
   S-Adenosyl-L-methionine + Precorrin 1 <-> S-Adenosyl-homocysteine + Precorrin 2  (cytosol)
   Genes: WP_114601621.1

D-Alanine metabolism
1. alanine racemase (rxn00283_c0), EC 5.1.1.1
   L-Alanine <-> D-Alanine  (cytosol)
   Genes: WP_114600082.1
2. D-AlanineD-Alanine ligase (ADP-forming) (rxn00851_c0), EC 6.3.2.4
   ATP + 2 D-Alanine -> ADP + Phosphate + H+ + Ala-Ala  (cytosol)
   Genes: WP_114602574.1 or WP_241963717.1

C5-Branched dibasic acid metabolism
1. L-threo-3-Methylaspartate carboxy-aminomethylmutase (rxn00195_c0), EC 5.4.99.1
   L-threo-3-Methylaspartate <-> L-Glutamate  (cytosol)
   Genes: WP_114600658.1

ophiobolin F biosynthesis
1. geranylgeranyl-diphosphate:isopentenyl-diphosphate transtransferase (rxn05287_c0), EC 2.5.1.81
   Geranylgeranyl diphosphate + Isopentenyldiphosphate -> pendp + PPi + H+  (cytosol)
   Genes: WP_114600435.1

phenylmercury acetate degradation
1. Hg:NADP+ oxidoreductase (rxn02021_c0), EC 1.16.1.1
   Hg + NADP <-> NADPH + H+ + Hg2+  (cytosol)
   Genes: WP_114599891.1 or WP_114599892.1

aerobic respiration I (cytochrome c)
1. fumarate reductase complex (i.e. FRD, involved in anaerobic respiration, repressed in aerobic respiration) (rxn09272_c0), EC 1.3.5.1, 1.3.99.1
   Succinate + Ubiquinone-8 <-> Fumarate + Ubiquinol-8  (cytosol)
   Genes: WP_158539778.1 or WP_114600043.1 or WP_114600075.1

Selenocompound metabolism
1. ATP:selenide, water phosphotransferase (rxn02569_c0), EC 2.7.9.3
   Selenide + H2O + ATP -> Selenophosphate + Phosphate + AMP + 2 H+  (cytosol)
   Genes: WP_114601111.1

Benzoate degradation
1. 4-Carboxymuconolactone carboxy-lyase (rxn02483_c0), EC 4.1.1.44
   4-Carboxymuconolactone + H+ -> 3-oxoadipate-enol-lactone + CO2  (cytosol)
   Genes: WP_114600287.1 or WP_114601960.1 or WP_114601899.1

Carbon fixation in photosynthetic organisms
1. D-Fructose 6-phosphate:D-glyceraldehyde-3-phosphate glycolaldehyde transferase (rxn00785_c0), EC 2.2.1.1
   D-fructose-6-phosphate + Glyceraldehyde3-phosphate <-> D-Xylulose5-phosphate + D-Erythrose4-phosphate  (cytosol)
   Genes: WP_114602163.1 or WP_114602162.1
2. D-fructose-6-phosphate D-erythrose-4-phosphate-lyase (adding phosphate, acetyl-phosphate-forming) (rxn15060_c0), EC 4.1.2.22
   Phosphate + 6-O-phosphonato-beta-D-fructofuranose -> H2O + Acetylphosphate + D-Erythrose4-phosphate  (cytosol)

long-chain fatty acid activation
1. acyl-coenzyme A ligase (rxn09449_c0), EC 6.2.1.3
   ATP + CoA + ocdca -> strcoa + PPi + AMP + H+  (cytosol)
   Genes: WP_158539756.1 or WP_114601031.1
2. acyl-coenzyme A ligase (rxn05736_c0), EC 6.2.1.3
   ATP + CoA + Myristic acid -> Myristoyl-CoA + PPi + AMP + H+  (cytosol)
   Genes: WP_158539756.1 or WP_114601031.1

Carbon fixation pathways in prokaryotes
1. Succinate:(acceptor) oxidoreductase (rxn00288_c0), EC 1.3.99.1
   Fumarate + FADH2 -> FAD + Succinate + H+  (cytosol)
   Genes: WP_158539778.1 or WP_114600043.1 or WP_114600075.1

trehalose biosynthesis I
1. UDPglucose:D-glucose-6-phosphate 1-alpha-D-glucosyltransferase (rxn00605_c0), EC 2.4.1.15
   UDP-glucose + D-glucose-6-phosphate <-> UDP + Trehalose 6-phosphate  (cytosol)
   Genes: WP_114600497.1 or WP_114602229.1

Tyrosine metabolism
1. 5-Oxopent-3-ene-1,2,5-tricarboxylate carboxy-lyase (rxn03041_c0), EC 4.1.1.68
   5-Carboxy-2-oxohept-3-enedioate + H+ -> 2-Hydroxyhepta-2,4-dienedioate + CO2  (cytosol)
   Genes: WP_114601795.1

beta-Alanine metabolism
1. 3-aminopropanal:NAD+ oxidoreductase (rxn00653_c0), EC 1.2.1.-, 1.2.1.19, 1.2.1.3
   beta-Alanine + NADH + 2 H+ <-> 3-Aminopropanal + H2O + NAD  (cytosol)
   Genes: WP_114601673.1 or WP_114602600.1

9-decynoate biosynthesis
1. acyl-[acyl-carrier-protein] synthetase  (n-C10:0) (rxn08021_c0), EC 6.2.1.20
   Decanoate + ATP + ACP -> PPi + AMP + H+ + Decanoyl-ACP  (cytosol)
   Genes: WP_114601602.1 or WP_114602169.1

enterobacterial common antigen biosynthesis
1. dTDP-4-amino-4,6-dideoxy-D-galactose:2-oxoglutarate aminotransferase (rxn03066_c0), EC 2.6.1.-, 2.6.1.33, 2.6.1.59
   dTDP-4-amino-4,6-dideoxy-D-galactose + 2-Oxoglutarate <-> L-Glutamate + dTDP-4-oxo-6-deoxy-D-glucose  (cytosol)
   Genes: WP_114602537.1
2. UDP-N-acetyl-D-glucosamine:undecaprenyl-phosphate N-acetyl-D-glucosamine phosphotransferase (rxn08040_c0), EC 2.7.8.33
   UDP-N-acetylglucosamine + Undecaprenylphosphate -> UMP + Undecaprenyl diphospho N-acetyl-glucosamine  (cytosol)

thiamine diphosphate biosynthesis I (E. coli)
1. thiamin phosphate synthase (rxn23043_c0), EC 2.5.1.3
   (2R,5Z)-4-methyl-5-[2-(phosphonatooxy)ethylidene]-2,5-dihydro-1,3-thiazole-2-carboxylate + 2 H+ + 4-Amino-2-methyl-5-diphosphomethylpyrimidine -> CO2 + PPi + Thiamine phosphate  (cytosol)
   Genes: WP_114600259.1

bis(guanylyl molybdenum cofactor) biosynthesis
1. rxn41683_c0
   H+ + Molybdopterin + Mo-molybdopterin <-> H2O + bis(molybdenum cofactor)  (cytosol)
   Genes: WP_241963705.1
2. rxn44539_c0, EC 2.7.7.77
   bis(molybdenum cofactor) + 2 GTP <-> bis(guanylyl molybdopterin) cofactor + 2 PPi  (cytosol)
   Genes: WP_241963705.1

guanylyl molybdenum cofactor biosynthesis
1. MobA (rxn26021_c0), EC 2.7.7.77
   GTP + Mo-molybdopterin <-> MGD + PPi  (cytosol)
   Genes: WP_241963705.1

S-methyl-5'-thioadenosine degradation III
1. S-methyl-5'-thioadenosine amidohydrolase (rxn16503_c0), EC 3.5.4.31
   5-Methylthioadenosine + H2O + H+ -> 5'-Deoxy-5'-methylthioinosine + NH3  (cytosol)
   Genes: WP_114602326.1 or WP_114602326.1

Carotenoid biosynthesis
1. 4,4'-diapophytoene:FAD oxidoreductase (rxn16594_c0), EC 1.3.8.2
   FAD + 4,4'-Diaponeurosporene <-> (4E,6E,8E,10E,12E,14E,16E,18E,20E)-2,6,10,15,19,23-hexamethyltetracosa-2,4,6,8,10,12,14,16,18,20,22-undecaene + FADH2  (cytosol)
   Genes: WP_241963584.1

methylerythritol phosphate pathway I
1. rxn43581_c0, EC 1.17.7.3
   Oxidized-flavodoxins + H2O + 1-Hydroxy-2-methyl-2-butenyl 4-diphosphate <-> Reduced-flavodoxins + 2 H+ + 2-C-methyl-D-erythritol2-4-cyclodiphosphate  (cytosol)
   Genes: WP_114601686.1

UDP-N-acetyl-beta-L-fucosamine biosynthesis
1. UDP-2-acetamido-2,6-dideoxy-beta-L-talose 2-epimerase (rxn40418_c0), EC 5.1.3.28
   UDP-2-acetamido-2,6-dideoxy-beta-L-talose <-> UDP-2-acetamido-2,6-dideoxy-L-galactose(2-)  (cytosol)
   Genes: WP_114602208.1 or WP_114600944.1

Phosphonate and phosphinate metabolism
1. ATP:methylphosphonate 5-triphosphoribosyltransferase (rxn26456_c0), EC 2.7.8.37
   (methyl)phosphonate + ATP -> RPnTP + Adenine  (cytosol)
   Genes: WP_114599915.1 or WP_114599916.1 or WP_114599914.1 or WP_241963562.1
2. RXN0-6733 (rxn26457_c0), EC 3.6.1.63
   H2O + RPnTP -> 1-O-(methylphosphinato)-5-O-phosphonato-alpha-D-ribofuranose + PPi + 2 H+  (cytosol)
   Genes: WP_114599919.1

Lysine degradation
1. 6-Amino-2-oxohexanoate cyclation (rxn02916_c0)
   2-Oxo-6-aminocaproate -> delta1-Piperideine-2-carboxylate + H2O + H+  (cytosol)

Tryptophan metabolism
1. rxn02989 (rxn02989_c0)
   2-Amino-3-carboxymuconate semialdehyde -> Quinolinate + H2O  (cytosol)

L-lysine degradation VII
1. RXN-8243 (rxn24718_c0)
   H2O2 + 2-Oxo-6-aminocaproate -> 5-Aminopentanoate + H2O + CO2  (cytosol)

dissimilatory sulfate reduction II (to thiosulfate)
1. rxn46249_c0
   3 H2O + H2S2O3 + 2 an oxidized electron carrier -> 3 H+ + 2 Sulfite + 2 A(H2)  (cytosol)
2. R186-RXN (rxn20677_c0)
   Sulfite + Trithionate + A(H2) -> H2S2O3 + an oxidized electron carrier  (cytosol)

L-methionine biosynthesis I
1. rxn41492_c0
   Dehydroalanine -> 2-iminiopropanoate  (cytosol)
2. rxn44493_c0
   H2O + 2-iminiopropanoate -> NH3 + Pyruvate  (cytosol)

L-cysteine degradation II
1. rxn47875_c0
   L-Cysteine -> H+ + H2S + Dehydroalanine  (cytosol)

2-aminoethylphosphonate degradation III
1. (2-aminoethyl)phosphonate,2-oxoglutarate:oxygen oxidoreductase (1-hydroxylating) (rxn40458_c0), EC 1.14.11.46
   O2 + 2-Oxoglutarate + Ciliatine -> 1-Hydroxy-2-aminoethylphosphonate + CO2 + Succinate  (cytosol)
2. 2-amino-1-hydroxyethylphosphonate:oxygen 1-oxidoreductase (glycine-forming) (rxn40456_c0), EC 1.13.11.78
   O2 + 1-Hydroxy-2-aminoethylphosphonate -> Phosphate + Glycine + 2 H+  (cytosol)